# Microbial metabolism in diverse environments - Chlamydia psittaci GR9
KEGG pathway cpsg01120
Organism: Chlamydia psittaci GR9 (Prokaryotes > Bacteria > Chlamydiota > Chlamydia)
The steps and any description are KEGG's general ones. This genome's genes are matched to them by orthology.
Class: Pathway map

Pentose phosphate pathway (Pentose phosphate cycle) (module M00004, complete in this genome)
1. beta-D-Glucose 6-phosphate <=> D-Glucono-1,5-lactone 6-phosphate. beta-D-Glucose 6-phosphate + NADP+ <=> D-Glucono-1,5-lactone 6-phosphate + NADPH + H+ (R02736, EC 1.1.1.363, 1.1.1.49). Catalysed by glucose-6-phosphate 1-dehydrogenase: zwf (B598_0592). Alternatively: beta-D-Glucose 6-phosphate + NAD+ <=> D-Glucono-1,5-lactone 6-phosphate + NADH + H+ (R10907, EC 1.1.1.363). Catalysed by glucose-6-phosphate 1-dehydrogenase: zwf.
2. D-Glucono-1,5-lactone 6-phosphate <=> 6-Phospho-D-gluconate. D-Glucono-1,5-lactone 6-phosphate + H2O <=> 6-Phospho-D-gluconate (R02035, EC 3.1.1.31). Catalysed by 6-phosphogluconolactonase: pgl (B598_0591).
3. 6-Phospho-D-gluconate <=> D-Ribulose 5-phosphate. 6-Phospho-D-gluconate + NADP+ <=> D-Ribulose 5-phosphate + CO2 + NADPH + H+ (R01528, EC 1.1.1.44). Catalysed by 6-phosphogluconate dehydrogenase: gnd (B598_0478). Alternatively: 6-Phospho-D-gluconate + NAD+ <=> D-Ribulose 5-phosphate + CO2 + NADH + H+ (R10221, EC 1.1.1.343). Catalysed by 6-phosphogluconate dehydrogenase: gnd.
4. D-Ribulose 5-phosphate <=> D-Xylulose 5-phosphate (R01529, EC 5.1.3.1). Catalysed by ribulose-phosphate 3-epimerase: rpe (B598_0603).
5. From the product of step 3: D-Ribulose 5-phosphate <=> D-Ribose 5-phosphate. D-Ribose 5-phosphate <=> D-Ribulose 5-phosphate (R01056, EC 5.3.1.6). Catalysed by ribose 5-phosphate isomerase A: rpiA (B598_0679).
6. D-Ribose 5-phosphate + D-Xylulose 5-phosphate <=> Sedoheptulose 7-phosphate + D-Glyceraldehyde 3-phosphate. Sedoheptulose 7-phosphate + D-Glyceraldehyde 3-phosphate <=> D-Ribose 5-phosphate + D-Xylulose 5-phosphate (R01641, EC 2.2.1.1). Catalysed by transketolase: tkt (B598_0929).
7. Sedoheptulose 7-phosphate + D-Glyceraldehyde 3-phosphate <=> D-Erythrose 4-phosphate + D-Fructose 6-phosphate (R08575, EC 2.2.1.2). Catalysed by transaldolase: tal (B598_0734).
8. D-Erythrose 4-phosphate + D-Xylulose 5-phosphate <=> D-Fructose 6-phosphate + D-Glyceraldehyde 3-phosphate. D-Fructose 6-phosphate + D-Glyceraldehyde 3-phosphate <=> D-Erythrose 4-phosphate + D-Xylulose 5-phosphate (R01067, EC 2.2.1.1). Catalysed by transketolase: tkt.
9. D-Fructose 6-phosphate <=> alpha-D-Glucose 6-phosphate. alpha-D-Glucose 6-phosphate <=> D-Fructose 6-phosphate (R13199, EC 5.3.1.9). Catalysed by glucose-6-phosphate isomerase: B598_0783.
10. alpha-D-Glucose 6-phosphate <=> beta-D-Glucose 6-phosphate (R02739, EC 5.3.1.9). Catalysed by glucose-6-phosphate isomerase: B598_0783.

Reductive pentose phosphate cycle (Calvin cycle) (module M00165, partly present)
1. CO2 + D-Ribulose 1,5-bisphosphate <=> 3-Phospho-D-glycerate. Reaction R00024. No gene is listed for this step.
2. 3-Phospho-D-glycerate <=> 3-Phospho-D-glyceroyl phosphate. ATP + 3-Phospho-D-glycerate <=> ADP + 3-Phospho-D-glyceroyl phosphate (R01512, EC 2.7.2.3). Catalysed by phosphoglycerate kinase: pgk (B598_0075).
3. 3-Phospho-D-glyceroyl phosphate <=> D-Glyceraldehyde 3-phosphate. D-Glyceraldehyde 3-phosphate + Orthophosphate + NAD+ <=> 3-Phospho-D-glyceroyl phosphate + NADH + H+ (R01061, EC 1.2.1.12). Catalysed by glyceraldehyde 3-phosphate dehydrogenase (phosphorylating): gap (B598_0132).
4. D-Glyceraldehyde 3-phosphate <=> Glycerone phosphate (R01015, EC 5.3.1.1). Catalysed by triosephosphate isomerase (TIM): tpiA (B598_0343).
5. D-Glyceraldehyde 3-phosphate + Glycerone phosphate <=> D-Fructose 1,6-bisphosphate. D-Fructose 1,6-bisphosphate <=> Glycerone phosphate + D-Glyceraldehyde 3-phosphate (R01068, EC 4.1.2.13). Catalysed by fructose-bisphosphate aldolase, class I: B598_0546.
6. D-Fructose 1,6-bisphosphate <=> D-Fructose 6-phosphate. Reaction R00762. No gene is listed for this step.
7. D-Fructose 6-phosphate + D-Glyceraldehyde 3-phosphate <=> D-Erythrose 4-phosphate + D-Xylulose 5-phosphate. Reaction R01067 (tkt), as in step 8 of module M00004.
8. D-Erythrose 4-phosphate + Glycerone phosphate <=> Sedoheptulose 1,7-bisphosphate. Sedoheptulose 1,7-bisphosphate <=> Glycerone phosphate + D-Erythrose 4-phosphate (R01829, EC 4.1.2.13). Catalysed by fructose-bisphosphate aldolase, class I: B598_0546.
9. From the product of step 7: D-Erythrose 4-phosphate + D-Fructose 6-phosphate <=> Sedoheptulose 7-phosphate + D-Glyceraldehyde 3-phosphate. Reaction R08575 (tal), as in step 7 of module M00004.
10. From the product of step 8: Sedoheptulose 1,7-bisphosphate <=> Sedoheptulose 7-phosphate. Reaction R01845. No gene is listed for this step.
11. Sedoheptulose 7-phosphate + D-Glyceraldehyde 3-phosphate <=> D-Ribose 5-phosphate + D-Xylulose 5-phosphate. Reaction R01641 (tkt), as in step 6 of module M00004.
12. D-Ribose 5-phosphate <=> D-Ribulose 5-phosphate. Reaction R01056 (rpiA), as in step 5 of module M00004.
13. From the product of step 11: D-Xylulose 5-phosphate <=> D-Ribulose 5-phosphate. Reaction R01529 (rpe), as in step 4 of module M00004.
14. D-Ribulose 5-phosphate <=> D-Ribulose 1,5-bisphosphate. Reaction R01523. No gene is listed for this step.

Further reactions
  Acetyl-CoA <=> Malonyl-CoA. ATP + Acetyl-CoA + HCO3- <=> ADP + Orthophosphate + Malonyl-CoA (R00742, EC 6.4.1.2). Catalysed by acetyl-CoA carboxylase, biotin carboxylase subunit: accC (B598_0606); acetyl-CoA carboxylase carboxyl transferase subunit alpha: accA (B598_0416); acetyl-CoA carboxylase carboxyl transferase subunit beta: accD (B598_0378); acetyl-CoA carboxylase biotin carboxyl carrier protein: accB (B598_0605).
  Succinate <=> Fumarate. Quinone + Succinate <=> Hydroquinone + Fumarate (R02164, EC 1.3.5.1). Catalysed by succinate dehydrogenase flavoprotein subunit: sdhA (B598_1038); succinate dehydrogenase iron-sulfur subunit: B598_1037; succinate dehydrogenase cytochrome b subunit: B598_1039.
  Fumarate <=> (S)-Malate. (S)-Malate <=> Fumarate + H2O (R01082, EC 4.2.1.2). Catalysed by fumarate hydratase, class II: fumC (B598_0796).
  Oxaloacetate <=> (S)-Malate. (S)-Malate + NAD+ <=> Oxaloacetate + NADH + H+ (R00342, EC 1.1.1.37). Catalysed by malate dehydrogenase: mdh (B598_0781).
  Succinate <=> Succinyl-CoA. ATP + Succinate + CoA <=> ADP + Orthophosphate + Succinyl-CoA (R00405, EC 6.2.1.5). Catalysed by succinyl-CoA synthetase alpha subunit: sucD (B598_0833); succinyl-CoA synthetase beta subunit: sucC (B598_0834).
  Glycine <=> L-Serine. 5,10-Methylenetetrahydrofolate + Glycine + H2O <=> Tetrahydrofolate + L-Serine (R00945, EC 2.1.2.1). Catalysed by glycine hydroxymethyltransferase: glyA (B598_0254).
  2-Phospho-D-glycerate <=> Phosphoenolpyruvate. 2-Phospho-D-glycerate <=> Phosphoenolpyruvate + H2O (R00658, EC 4.2.1.11). Catalysed by enolase 1/2/3: eno (B598_1032).
  10-Formyltetrahydrofolate <=> 5,10-Methenyltetrahydrofolate. 5,10-Methenyltetrahydrofolate + H2O <=> 10-Formyltetrahydrofolate + H+ (R01655, EC 3.5.4.9). Catalysed by methylenetetrahydrofolate dehydrogenase (NADP+) / methenyltetrahydrofolate cyclohydrolase: B598_0494.
  5,10-Methenyltetrahydrofolate <=> 5,10-Methylenetetrahydrofolate. 5,10-Methylenetetrahydrofolate + NADP+ <=> 5,10-Methenyltetrahydrofolate + NADPH (R01220, EC 1.5.1.5). Catalysed by methylenetetrahydrofolate dehydrogenase (NADP+) / methenyltetrahydrofolate cyclohydrolase: B598_0494.
  (2R)-3-Sulfolactate <=> 3-Sulfopyruvate. (2R)-3-Sulfolactate + NAD+ <=> 3-Sulfopyruvate + NADH + H+ (R07136, EC 1.1.1.37). Catalysed by malate dehydrogenase: mdh.
  L-Aspartate <=> 4-Phospho-L-aspartate. ATP + L-Aspartate <=> ADP + 4-Phospho-L-aspartate (R00480, EC 2.7.2.4). Catalysed by aspartate kinase: B598_0758.
  4-Phospho-L-aspartate <=> L-Aspartate 4-semialdehyde. L-Aspartate 4-semialdehyde + Orthophosphate + NADP+ <=> 4-Phospho-L-aspartate + NADPH + H+ (R02291, EC 1.2.1.11). Catalysed by aspartate-semialdehyde dehydrogenase: asd (B598_0759).
  D-Fructose 6-phosphate <=> D-Fructose 1,6-bisphosphate. ATP + D-Fructose 6-phosphate <=> ADP + D-Fructose 1,6-bisphosphate (R00756, EC 2.7.1.11). Catalysed by 6-phosphofructokinase 1: B598_0650.
  Sulfite <=> Hydrogen sulfide. Hydrogen sulfide + 3 NADP+ + 3 H2O <=> Sulfite + 3 NADPH + 3 H+ (R00858, EC 1.8.1.2). Catalysed by sulfite reductase (NADPH) flavoprotein alpha-component: B598_0221.
  Pyruvate <=> Phosphoenolpyruvate. ATP + Pyruvate <=> ADP + Phosphoenolpyruvate (R00200, EC 2.7.1.40). Catalysed by pyruvate kinase: pyk (B598_0720).
  Pyruvate <=> Acetyl-CoA. Pyruvate + CoA + NAD+ <=> Acetyl-CoA + CO2 + NADH + H+ (R00209, EC 1.2.1.104). Catalysed by pyruvate dehydrogenase E1 component subunit alpha: pdhA (B598_0524); pyruvate dehydrogenase E1 component subunit beta: pdhB (B598_0523); dihydrolipoyl dehydrogenase: lpdA (B598_1000); pyruvate dehydrogenase E2 component (dihydrolipoyllysine-residue acetyltransferase): B598_0522.
  Oxaloacetate <=> Phosphoenolpyruvate. GTP + Oxaloacetate <=> GDP + Phosphoenolpyruvate + CO2 (R00431, EC 4.1.1.32). Catalysed by phosphoenolpyruvate carboxykinase (GTP): B598_0981.
  Oxaloacetate <=> Phosphoenolpyruvate. ITP + Oxaloacetate <=> IDP + Phosphoenolpyruvate + CO2 (R00726, EC 4.1.1.32). Catalysed by phosphoenolpyruvate carboxykinase (GTP): B598_0981.
  2-Oxoglutarate <=> Succinyl-CoA. 2-Oxoglutarate + CoA + NAD+ <=> Succinyl-CoA + CO2 + NADH + H+ (R08549, EC 1.2.1.105). Catalysed by 2-oxoglutarate dehydrogenase E1 component: sucA (B598_0461); dihydrolipoyl dehydrogenase: lpdA; 2-oxoglutarate dehydrogenase E2 component (dihydrolipoamide succinyltransferase): B598_0247, sucB (B598_0462).
  L-Glutamate <=> L-Glutamyl-tRNA(Glu). tRNA(Glu) + L-Glutamate + ATP <=> L-Glutamyl-tRNA(Glu) + Diphosphate + AMP (R05578, EC 6.1.1.17). Catalysed by glutamyl-tRNA synthetase: gltX (B598_0206).
  L-Glutamyl-tRNA(Glu) <=> (S)-4-Amino-5-oxopentanoate. L-Glutamyl-tRNA(Glu) + NADPH + H+ <=> (S)-4-Amino-5-oxopentanoate + tRNA(Glu) + NADP+ (R04109, EC 1.2.1.70). Catalysed by glutamyl-tRNA reductase: B598_0035.
  (S)-4-Amino-5-oxopentanoate <=> 5-Aminolevulinate. 5-Aminolevulinate <=> (S)-4-Amino-5-oxopentanoate (R02272, EC 5.4.3.8). Catalysed by glutamate-1-semialdehyde 2,1-aminomutase: B598_0676.
  5-Aminolevulinate <=> Porphobilinogen. 2 5-Aminolevulinate <=> Porphobilinogen + 2 H2O (R00036, EC 4.2.1.24). Catalysed by porphobilinogen synthase: hemB (B598_0001).
  Porphobilinogen <=> Hydroxymethylbilane. 4 Porphobilinogen + H2O <=> Hydroxymethylbilane + 4 Ammonia (R00084, EC 2.5.1.61). Catalysed by hydroxymethylbilane synthase: B598_0372.
  Hydroxymethylbilane <=> Uroporphyrinogen III. Hydroxymethylbilane <=> Uroporphyrinogen III + H2O (R03165, EC 4.2.1.75). Catalysed by uroporphyrinogen-III synthase: B598_0253.
  D-Fructose 6-phosphate <=> D-Fructose 1,6-bisphosphate. Diphosphate + D-Fructose 6-phosphate <=> Orthophosphate + D-Fructose 1,6-bisphosphate (R00764, EC 2.7.1.90). Catalysed by diphosphate-dependent phosphofructokinase: B598_0652.
  L-Serine <=> 5,10-Methylenetetrahydromethanopterin. L-Serine + 5,6,7,8-Tetrahydromethanopterin <=> 5,10-Methylenetetrahydromethanopterin + Glycine + H2O (R09099, EC 2.1.2.1). Catalysed by glycine hydroxymethyltransferase: glyA.
  2-Phospho-D-glycerate <=> 3-Phospho-D-glycerate (R01518, EC 5.4.2.11). Catalysed by 2,3-bisphosphoglycerate-dependent phosphoglycerate mutase: gpm1 (B598_0968).
  alpha-D-Glucose 6-phosphate <=> beta-D-Fructose 6-phosphate (R02740, EC 5.3.1.9). Catalysed by glucose-6-phosphate isomerase: B598_0783.
  4-Hydroxybenzoate <=> Phenol. 4-Hydroxybenzoate <=> Phenol + CO2 (R01238, EC 4.1.1.61). Catalysed by flavin prenyltransferase: B598_0565; 4-hydroxybenzoate decarboxylase subunit C: B598_0500.
  L-Aspartate 4-semialdehyde <=> (2S,4S)-4-Hydroxy-2,3,4,5-tetrahydrodipicolinate. L-Aspartate 4-semialdehyde + Pyruvate <=> (2S,4S)-4-Hydroxy-2,3,4,5-tetrahydrodipicolinate + H2O (R10147, EC 4.3.3.7). Catalysed by 4-hydroxy-tetrahydrodipicolinate synthase: dapA (B598_0757).
  3'-Phosphoadenylyl sulfate <=> Adenylyl sulfate. 3'-Phosphoadenylyl sulfate + H2O <=> Adenylyl sulfate + Orthophosphate (R00508, EC 3.1.3.7). Catalysed by 3'(2'), 5'-bisphosphate nucleotidase: B598_0900.
  D-Fructose 1-phosphate <=> Glycerone phosphate. D-Fructose 1-phosphate <=> Glycerone phosphate + D-Glyceraldehyde (R02568, EC 4.1.2.13). Catalysed by fructose-bisphosphate aldolase, class I: B598_0546.
  LL-2,6-Diaminoheptanedioate <=> meso-2,6-Diaminoheptanedioate (R02735, EC 5.1.1.7). Catalysed by diaminopimelate epimerase: dapF (B598_0256).
  2,3,4,5-Tetrahydrodipicolinate <=> (2S,4S)-4-Hydroxy-2,3,4,5-tetrahydrodipicolinate. 2,3,4,5-Tetrahydrodipicolinate + NAD+ + H2O <=> (2S,4S)-4-Hydroxy-2,3,4,5-tetrahydrodipicolinate + NADH + H+ (R04198, EC 1.17.1.8). Catalysed by 4-hydroxy-tetrahydrodipicolinate reductase: B598_0760.
  2,3,4,5-Tetrahydrodipicolinate <=> (2S,4S)-4-Hydroxy-2,3,4,5-tetrahydrodipicolinate. 2,3,4,5-Tetrahydrodipicolinate + NADP+ + H2O <=> (2S,4S)-4-Hydroxy-2,3,4,5-tetrahydrodipicolinate + NADPH + H+ (R04199, EC 1.17.1.8). Catalysed by 4-hydroxy-tetrahydrodipicolinate reductase: B598_0760.

Modules complete in this genome
  Pentose phosphate pathway (Pentose phosphate cycle) (M00004)
  Pentose phosphate pathway, oxidative phase, glucose-6P => ribulose-5P (M00006)
  Pentose phosphate pathway, non-oxidative phase, fructose-6P => ribose-5P (M00007)
